Reactions with no subsystem in an organism or community that the file does not name (part 17 of 174)
Subsystem of irreversible_cochliobolus_maize_leaf_community (niazchebuet/mazie_CH), a genome-scale metabolic model of an organism or community that the file does not name. It holds 3767 reactions and 3447 genes.

743. (rev) (MR00798[d]_REV)
   Cis-Delta9-3-Oxo-Montanoyl-Acps + CO2 + Holo-Acp-Synthases -> Cis-Delta7-Cerotoyl-Acps + Malonyl-[Acyl-Carrier Protein]  (d)
   Genes: GRMZM2G003190 or GRMZM2G012863 or GRMZM2G003190 or GRMZM2G168956 or GRMZM2G003190 or fae2 or GRMZM2G003190 or GRMZM2G111677 or GRMZM2G003190 or GRMZM5G854500 or GRMZM2G003190 or GRMZM2G151476 or GRMZM2G003190 or GRMZM2G152105 or GRMZM2G003190 or GRMZM2G104626 or GRMZM2G003190 or AC233893.1_FGP003 or GRMZM2G003190 or GRMZM2G036411 or GRMZM2G003190 or GRMZM2G060481 or GRMZM2G003190 or GRMZM2G393897 or GRMZM2G003190 or GRMZM2G108894 or GRMZM2G003190 or GRMZM2G072205 or GRMZM2G003190 or GRMZM2G135498 or GRMZM2G003190 or GRMZM2G168304 or GRMZM2G003190 or GRMZM2G160417 or GRMZM2G003190 or GRMZM2G156620 or GRMZM2G003190 or GRMZM2G477683 or GRMZM2G003190 or GRMZM2G007757 or GRMZM2G003190 or GRMZM2G569948 or GRMZM2G003190 or GRMZM5G894016 or GRMZM2G003190 or GRMZM2G003501 or GRMZM2G003190 or GRMZM2G062718 or GRMZM2G003190 or GRMZM2G409312 or GRMZM2G003190 or GRMZM2G022563 or GRMZM2G003190 or GRMZM2G124335 or GRMZM2G003190 or GRMZM2G445602 or GRMZM2G003190 or GRMZM2G164974 or GRMZM2G003190 or GRMZM2G149636 or GRMZM2G003190 or GRMZM2G003138 or GRMZM2G003190 or GRMZM2G063024 or GRMZM2G003190 or GRMZM2G380650 or GRMZM2G003190 or GRMZM2G167438 or GRMZM2G012863 or GRMZM2G168956 or GRMZM2G012863 or fae2 or GRMZM2G012863 or GRMZM2G111677 or GRMZM2G012863 or GRMZM5G854500 or GRMZM2G012863 or GRMZM2G151476 or GRMZM2G012863 or GRMZM2G152105 or GRMZM2G012863 or GRMZM2G104626 or GRMZM2G012863 or AC233893.1_FGP003 or GRMZM2G012863 or GRMZM2G036411 or GRMZM2G012863 or GRMZM2G060481 or GRMZM2G012863 or GRMZM2G393897 or GRMZM2G012863 or GRMZM2G108894 or GRMZM2G012863 or GRMZM2G072205 or GRMZM2G012863 or GRMZM2G135498 or GRMZM2G012863 or GRMZM2G168304 or GRMZM2G012863 or GRMZM2G160417 or GRMZM2G012863 or GRMZM2G156620 or GRMZM2G012863 or GRMZM2G477683 or GRMZM2G012863 or GRMZM2G007757 or GRMZM2G012863 or GRMZM2G569948 or GRMZM2G012863 or GRMZM5G894016 or GRMZM2G012863 or GRMZM2G003501 or GRMZM2G012863 or GRMZM2G062718 or GRMZM2G012863 or GRMZM2G409312 or GRMZM2G012863 or GRMZM2G022563 or GRMZM2G012863 or GRMZM2G124335 or GRMZM2G012863 or GRMZM2G445602 or GRMZM2G012863 or GRMZM2G164974 or GRMZM2G012863 or GRMZM2G149636 or GRMZM2G012863 or GRMZM2G003138 or GRMZM2G012863 or GRMZM2G063024 or GRMZM2G012863 or GRMZM2G380650 or GRMZM2G012863 or GRMZM2G167438 or GRMZM2G168956 or fae2 or GRMZM2G168956 or GRMZM2G111677 or GRMZM2G168956 or GRMZM5G854500 or GRMZM2G168956 or GRMZM2G151476 or GRMZM2G168956 or GRMZM2G152105 or GRMZM2G168956 or GRMZM2G104626 or GRMZM2G168956 or AC233893.1_FGP003 or GRMZM2G168956 or GRMZM2G036411 or GRMZM2G168956 or GRMZM2G060481 or GRMZM2G168956 or GRMZM2G393897 or GRMZM2G168956 or GRMZM2G108894 or GRMZM2G168956 or GRMZM2G072205 or GRMZM2G168956 or GRMZM2G135498 or GRMZM2G168956 or GRMZM2G168304 or GRMZM2G168956 or GRMZM2G160417 or GRMZM2G168956 or GRMZM2G156620 or GRMZM2G168956 or GRMZM2G477683 or GRMZM2G168956 or GRMZM2G007757 or GRMZM2G168956 or GRMZM2G569948 or GRMZM2G168956 or GRMZM5G894016 or GRMZM2G168956 or GRMZM2G003501 or GRMZM2G168956 or GRMZM2G062718 or GRMZM2G168956 or GRMZM2G409312 or GRMZM2G168956 or GRMZM2G022563 or GRMZM2G168956 or GRMZM2G124335 or GRMZM2G168956 or GRMZM2G445602 or GRMZM2G168956 or GRMZM2G164974 or GRMZM2G168956 or GRMZM2G149636 or GRMZM2G168956 or GRMZM2G003138 or GRMZM2G168956 or GRMZM2G063024 or GRMZM2G168956 or GRMZM2G380650 or GRMZM2G168956 or GRMZM2G167438 or fae2 or GRMZM2G111677 or fae2 or GRMZM5G854500 or fae2 or GRMZM2G151476 or fae2 or GRMZM2G152105 or fae2 or GRMZM2G104626 or fae2 or AC233893.1_FGP003 or fae2 or GRMZM2G036411 or fae2 or GRMZM2G060481 or fae2 or GRMZM2G393897 or fae2 or GRMZM2G108894 or fae2 or GRMZM2G072205 or fae2 or GRMZM2G135498 or fae2 or GRMZM2G168304 or fae2 or GRMZM2G160417 or fae2 or GRMZM2G156620 or fae2 or GRMZM2G477683 or fae2 or GRMZM2G007757 or fae2 or GRMZM2G569948 or fae2 or GRMZM5G894016 or fae2 or GRMZM2G003501 or fae2 or GRMZM2G062718 or fae2 or GRMZM2G409312 or fae2 or GRMZM2G022563 or fae2 or GRMZM2G124335 or fae2 or GRMZM2G445602 or fae2 or GRMZM2G164974 or fae2 or GRMZM2G149636 or fae2 or GRMZM2G003138 or fae2 or GRMZM2G063024 or fae2 or GRMZM2G380650 or fae2 or GRMZM2G167438 or GRMZM2G111677 or GRMZM5G854500 or GRMZM2G111677 or GRMZM2G151476 or GRMZM2G111677 or GRMZM2G152105 or GRMZM2G111677 or GRMZM2G104626 or GRMZM2G111677 or AC233893.1_FGP003 or GRMZM2G111677 or GRMZM2G036411 or GRMZM2G111677 or GRMZM2G060481 or GRMZM2G111677 or GRMZM2G393897 or GRMZM2G111677 or GRMZM2G108894 or GRMZM2G111677 or GRMZM2G072205 or GRMZM2G111677 or GRMZM2G135498 or GRMZM2G111677 or GRMZM2G168304 or GRMZM2G111677 or GRMZM2G160417 or GRMZM2G111677 or GRMZM2G156620 or GRMZM2G111677 or GRMZM2G477683 or GRMZM2G111677 or GRMZM2G007757 or GRMZM2G111677 or GRMZM2G569948 or GRMZM2G111677 or GRMZM5G894016 or GRMZM2G111677 or GRMZM2G003501 or GRMZM2G111677 or GRMZM2G062718 or GRMZM2G111677 or GRMZM2G409312 or GRMZM2G111677 or GRMZM2G022563 or GRMZM2G111677 or GRMZM2G124335 or GRMZM2G111677 or GRMZM2G445602 or GRMZM2G111677 or GRMZM2G164974 or GRMZM2G111677 or GRMZM2G149636 or GRMZM2G111677 or GRMZM2G003138 or GRMZM2G111677 or GRMZM2G063024 or GRMZM2G111677 or GRMZM2G380650 or GRMZM2G111677 or GRMZM2G167438 or GRMZM5G854500 or GRMZM2G151476 or GRMZM5G854500 or GRMZM2G152105 or GRMZM5G854500 or GRMZM2G104626 or GRMZM5G854500 or AC233893.1_FGP003 or GRMZM5G854500 or GRMZM2G036411 or GRMZM5G854500 or GRMZM2G060481 or GRMZM5G854500 or GRMZM2G393897 or GRMZM5G854500 or GRMZM2G108894 or GRMZM5G854500 or GRMZM2G072205 or GRMZM5G854500 or GRMZM2G135498 or GRMZM5G854500 or GRMZM2G168304 or GRMZM5G854500 or GRMZM2G160417 or GRMZM5G854500 or GRMZM2G156620 or GRMZM5G854500 or GRMZM2G477683 or GRMZM5G854500 or GRMZM2G007757 or GRMZM5G854500 or GRMZM2G569948 or GRMZM5G854500 or GRMZM5G894016 or GRMZM5G854500 or GRMZM2G003501 or GRMZM5G854500 or GRMZM2G062718 or GRMZM5G854500 or GRMZM2G409312 or GRMZM5G854500 or GRMZM2G022563 or GRMZM5G854500 or GRMZM2G124335 or GRMZM5G854500 or GRMZM2G445602 or GRMZM5G854500 or GRMZM2G164974 or GRMZM5G854500 or GRMZM2G149636 or GRMZM5G854500 or GRMZM2G003138 or GRMZM5G854500 or GRMZM2G063024 or GRMZM5G854500 or GRMZM2G380650 or GRMZM5G854500 or GRMZM2G167438 or GRMZM2G151476 or GRMZM2G152105 or GRMZM2G151476 or GRMZM2G104626 or GRMZM2G151476 or AC233893.1_FGP003 or GRMZM2G151476 or GRMZM2G036411 or GRMZM2G151476 or GRMZM2G060481 or GRMZM2G151476 or GRMZM2G393897 or GRMZM2G151476 or GRMZM2G108894 or GRMZM2G151476 or GRMZM2G072205 or GRMZM2G151476 or GRMZM2G135498 or GRMZM2G151476 or GRMZM2G168304 or GRMZM2G151476 or GRMZM2G160417 or GRMZM2G151476 or GRMZM2G156620 or GRMZM2G151476 or GRMZM2G477683 or GRMZM2G151476 or GRMZM2G007757 or GRMZM2G151476 or GRMZM2G569948 or GRMZM2G151476 or GRMZM5G894016 or GRMZM2G151476 or GRMZM2G003501 or GRMZM2G151476 or GRMZM2G062718 or GRMZM2G151476 or GRMZM2G409312 or GRMZM2G151476 or GRMZM2G022563 or GRMZM2G151476 or GRMZM2G124335 or GRMZM2G151476 or GRMZM2G445602 or GRMZM2G151476 or GRMZM2G164974 or GRMZM2G151476 or GRMZM2G149636 or GRMZM2G151476 or GRMZM2G003138 or GRMZM2G151476 or GRMZM2G063024 or GRMZM2G151476 or GRMZM2G380650 or GRMZM2G151476 or GRMZM2G167438 or GRMZM2G152105 or GRMZM2G104626 or GRMZM2G152105 or AC233893.1_FGP003 or GRMZM2G152105 or GRMZM2G036411 or GRMZM2G152105 or GRMZM2G060481 or GRMZM2G152105 or GRMZM2G393897 or GRMZM2G152105 or GRMZM2G108894 or GRMZM2G152105 or GRMZM2G072205 or GRMZM2G152105 or GRMZM2G135498 or GRMZM2G152105 or GRMZM2G168304 or GRMZM2G152105 or GRMZM2G160417 or GRMZM2G152105 or GRMZM2G156620 or GRMZM2G152105 or GRMZM2G477683 or GRMZM2G152105 or GRMZM2G007757 or GRMZM2G152105 or GRMZM2G569948 or GRMZM2G152105 or GRMZM5G894016 or GRMZM2G152105 or GRMZM2G003501 or GRMZM2G152105 or GRMZM2G062718 or GRMZM2G152105 or GRMZM2G409312 or GRMZM2G152105 or GRMZM2G022563 or GRMZM2G152105 or GRMZM2G124335 or GRMZM2G152105 or GRMZM2G445602 or GRMZM2G152105 or GRMZM2G164974 or GRMZM2G152105 or GRMZM2G149636 or GRMZM2G152105 or GRMZM2G003138 or GRMZM2G152105 or GRMZM2G063024 or GRMZM2G152105 or GRMZM2G380650 or GRMZM2G152105 or GRMZM2G167438 or GRMZM2G104626 or AC233893.1_FGP003 or GRMZM2G104626 or GRMZM2G036411 or GRMZM2G104626 or GRMZM2G060481 or GRMZM2G104626 or GRMZM2G393897 or GRMZM2G104626 or GRMZM2G108894 or GRMZM2G104626 or GRMZM2G072205 or GRMZM2G104626 or GRMZM2G135498 or GRMZM2G104626 or GRMZM2G168304 or GRMZM2G104626 or GRMZM2G160417 or GRMZM2G104626 or GRMZM2G156620 or GRMZM2G104626 or GRMZM2G477683 or GRMZM2G104626 or GRMZM2G007757 or GRMZM2G104626 or GRMZM2G569948 or GRMZM2G104626 or GRMZM5G894016 or GRMZM2G104626 or GRMZM2G003501 or GRMZM2G104626 or GRMZM2G062718 or GRMZM2G104626 or GRMZM2G409312 or GRMZM2G104626 or GRMZM2G022563 or GRMZM2G104626 or GRMZM2G124335 or GRMZM2G104626 or GRMZM2G445602 or GRMZM2G104626 or GRMZM2G164974 or GRMZM2G104626 or GRMZM2G149636 or GRMZM2G104626 or GRMZM2G003138 or GRMZM2G104626 or GRMZM2G063024 or GRMZM2G104626 or GRMZM2G380650 or GRMZM2G104626 or GRMZM2G167438 or AC233893.1_FGP003 or GRMZM2G036411 or AC233893.1_FGP003 or GRMZM2G060481 or AC233893.1_FGP003 or GRMZM2G393897 or AC233893.1_FGP003 or GRMZM2G108894 or AC233893.1_FGP003 or GRMZM2G072205 or AC233893.1_FGP003 or GRMZM2G135498 or AC233893.1_FGP003 or GRMZM2G168304 or AC233893.1_FGP003 or GRMZM2G160417 or AC233893.1_FGP003 or GRMZM2G156620 or AC233893.1_FGP003 or GRMZM2G477683 or AC233893.1_FGP003 or GRMZM2G007757 or AC233893.1_FGP003 or GRMZM2G569948 or AC233893.1_FGP003 or GRMZM5G894016 or AC233893.1_FGP003 or GRMZM2G003501 or AC233893.1_FGP003 or GRMZM2G062718 or AC233893.1_FGP003 or GRMZM2G409312 or AC233893.1_FGP003 or GRMZM2G022563 or AC233893.1_FGP003 or GRMZM2G124335 or AC233893.1_FGP003 or GRMZM2G445602 or AC233893.1_FGP003 or GRMZM2G164974 or AC233893.1_FGP003 or GRMZM2G149636 or AC233893.1_FGP003 or GRMZM2G003138 or AC233893.1_FGP003 or GRMZM2G063024 or AC233893.1_FGP003 or GRMZM2G380650 or AC233893.1_FGP003 or GRMZM2G167438 or GRMZM2G036411 or GRMZM2G060481 or GRMZM2G036411 or GRMZM2G393897 or GRMZM2G036411 or GRMZM2G108894 or GRMZM2G036411 or GRMZM2G072205 or GRMZM2G036411 or GRMZM2G135498 or GRMZM2G036411 or GRMZM2G168304 or GRMZM2G036411 or GRMZM2G160417 or GRMZM2G036411 or GRMZM2G156620 or GRMZM2G036411 or GRMZM2G477683 or GRMZM2G036411 or GRMZM2G007757 or GRMZM2G036411 or GRMZM2G569948 or GRMZM2G036411 or GRMZM5G894016 or GRMZM2G036411 or GRMZM2G003501 or GRMZM2G036411 or GRMZM2G062718 or GRMZM2G036411 or GRMZM2G409312 or GRMZM2G036411 or GRMZM2G022563 or GRMZM2G036411 or GRMZM2G124335 or GRMZM2G036411 or GRMZM2G445602 or GRMZM2G036411 or GRMZM2G164974 or GRMZM2G036411 or GRMZM2G149636 or GRMZM2G036411 or GRMZM2G003138 or GRMZM2G036411 or GRMZM2G063024 or GRMZM2G036411 or GRMZM2G380650 or GRMZM2G036411 or GRMZM2G167438 or GRMZM2G060481 or GRMZM2G393897 or GRMZM2G060481 or GRMZM2G108894 or GRMZM2G060481 or GRMZM2G072205 or GRMZM2G060481 or GRMZM2G135498 or GRMZM2G060481 or GRMZM2G168304 or GRMZM2G060481 or GRMZM2G160417 or GRMZM2G060481 or GRMZM2G156620 or GRMZM2G060481 or GRMZM2G477683 or GRMZM2G060481 or GRMZM2G007757 or GRMZM2G060481 or GRMZM2G569948 or GRMZM2G060481 or GRMZM5G894016 or GRMZM2G060481 or GRMZM2G003501 or GRMZM2G060481 or GRMZM2G062718 or GRMZM2G060481 or GRMZM2G409312 or GRMZM2G060481 or GRMZM2G022563 or GRMZM2G060481 or GRMZM2G124335 or GRMZM2G060481 or GRMZM2G445602 or GRMZM2G060481 or GRMZM2G164974 or GRMZM2G060481 or GRMZM2G149636 or GRMZM2G060481 or GRMZM2G003138 or GRMZM2G060481 or GRMZM2G063024 or GRMZM2G060481 or GRMZM2G380650 or GRMZM2G060481 or GRMZM2G167438 or GRMZM2G393897 or GRMZM2G108894 or GRMZM2G393897 or GRMZM2G072205 or GRMZM2G393897 or GRMZM2G135498 or GRMZM2G393897 or GRMZM2G168304 or GRMZM2G393897 or GRMZM2G160417 or GRMZM2G393897 or GRMZM2G156620 or GRMZM2G393897 or GRMZM2G477683 or GRMZM2G393897 or GRMZM2G007757 or GRMZM2G393897 or GRMZM2G569948 or GRMZM2G393897 or GRMZM5G894016 or GRMZM2G393897 or GRMZM2G003501 or GRMZM2G393897 or GRMZM2G062718 or GRMZM2G393897 or GRMZM2G409312 or GRMZM2G393897 or GRMZM2G022563 or GRMZM2G393897 or GRMZM2G124335 or GRMZM2G393897 or GRMZM2G445602 or GRMZM2G393897 or GRMZM2G164974 or GRMZM2G393897 or GRMZM2G149636 or GRMZM2G393897 or GRMZM2G003138 or GRMZM2G393897 or GRMZM2G063024 or GRMZM2G393897 or GRMZM2G380650 or GRMZM2G393897 or GRMZM2G167438 or GRMZM2G108894 or GRMZM2G072205 or GRMZM2G108894 or GRMZM2G135498 or GRMZM2G108894 or GRMZM2G168304 or GRMZM2G108894 or GRMZM2G160417 or GRMZM2G108894 or GRMZM2G156620 or GRMZM2G108894 or GRMZM2G477683 or GRMZM2G108894 or GRMZM2G007757 or GRMZM2G108894 or GRMZM2G569948 or GRMZM2G108894 or GRMZM5G894016 or GRMZM2G108894 or GRMZM2G003501 or GRMZM2G108894 or GRMZM2G062718 or GRMZM2G108894 or GRMZM2G409312 or GRMZM2G108894 or GRMZM2G022563 or GRMZM2G108894 or GRMZM2G124335 or GRMZM2G108894 or GRMZM2G445602 or GRMZM2G108894 or GRMZM2G164974 or GRMZM2G108894 or GRMZM2G149636 or GRMZM2G108894 or GRMZM2G003138 or GRMZM2G108894 or GRMZM2G063024 or GRMZM2G108894 or GRMZM2G380650 or GRMZM2G108894 or GRMZM2G167438 or GRMZM2G072205 or GRMZM2G135498 or GRMZM2G072205 or GRMZM2G168304 or GRMZM2G072205 or GRMZM2G160417 or GRMZM2G072205 or GRMZM2G156620 or GRMZM2G072205 or GRMZM2G477683 or GRMZM2G072205 or GRMZM2G007757 or GRMZM2G072205 or GRMZM2G569948 or GRMZM2G072205 or GRMZM5G894016 or GRMZM2G072205 or GRMZM2G003501 or GRMZM2G072205 or GRMZM2G062718 or GRMZM2G072205 or GRMZM2G409312 or GRMZM2G072205 or GRMZM2G022563 or GRMZM2G072205 or GRMZM2G124335 or GRMZM2G072205 or GRMZM2G445602 or GRMZM2G072205 or GRMZM2G164974 or GRMZM2G072205 or GRMZM2G149636 or GRMZM2G072205 or GRMZM2G003138 or GRMZM2G072205 or GRMZM2G063024 or GRMZM2G072205 or GRMZM2G380650 or GRMZM2G072205 or GRMZM2G167438 or GRMZM2G135498 or GRMZM2G168304 or GRMZM2G135498 or GRMZM2G160417 or GRMZM2G135498 or GRMZM2G156620 or GRMZM2G135498 or GRMZM2G477683 or GRMZM2G135498 or GRMZM2G007757 or GRMZM2G135498 or GRMZM2G569948 or GRMZM2G135498 or GRMZM5G894016 or GRMZM2G135498 or GRMZM2G003501 or GRMZM2G135498 or GRMZM2G062718 or GRMZM2G135498 or GRMZM2G409312 or GRMZM2G135498 or GRMZM2G022563 or GRMZM2G135498 or GRMZM2G124335 or GRMZM2G135498 or GRMZM2G445602 or GRMZM2G135498 or GRMZM2G164974 or GRMZM2G135498 or GRMZM2G149636 or GRMZM2G135498 or GRMZM2G003138 or GRMZM2G135498 or GRMZM2G063024 or GRMZM2G135498 or GRMZM2G380650 or GRMZM2G135498 or GRMZM2G167438 or GRMZM2G168304 or GRMZM2G160417 or GRMZM2G168304 or GRMZM2G156620 or GRMZM2G168304 or GRMZM2G477683 or GRMZM2G168304 or GRMZM2G007757 or GRMZM2G168304 or GRMZM2G569948 or GRMZM2G168304 or GRMZM5G894016 or GRMZM2G168304 or GRMZM2G003501 or GRMZM2G168304 or GRMZM2G062718 or GRMZM2G168304 or GRMZM2G409312 or GRMZM2G168304 or GRMZM2G022563 or GRMZM2G168304 or GRMZM2G124335 or GRMZM2G168304 or GRMZM2G445602 or GRMZM2G168304 or GRMZM2G164974 or GRMZM2G168304 or GRMZM2G149636 or GRMZM2G168304 or GRMZM2G003138 or GRMZM2G168304 or GRMZM2G063024 or GRMZM2G168304 or GRMZM2G380650 or GRMZM2G168304 or GRMZM2G167438 or GRMZM2G160417 or GRMZM2G156620 or GRMZM2G160417 or GRMZM2G477683 or GRMZM2G160417 or GRMZM2G007757 or GRMZM2G160417 or GRMZM2G569948 or GRMZM2G160417 or GRMZM5G894016 or GRMZM2G160417 or GRMZM2G003501 or GRMZM2G160417 or GRMZM2G062718 or GRMZM2G160417 or GRMZM2G409312 or GRMZM2G160417 or GRMZM2G022563 or GRMZM2G160417 or GRMZM2G124335 or GRMZM2G160417 or GRMZM2G445602 or GRMZM2G160417 or GRMZM2G164974 or GRMZM2G160417 or GRMZM2G149636 or GRMZM2G160417 or GRMZM2G003138 or GRMZM2G160417 or GRMZM2G063024 or GRMZM2G160417 or GRMZM2G380650 or GRMZM2G160417 or GRMZM2G167438 or GRMZM2G156620 or GRMZM2G477683 or GRMZM2G156620 or GRMZM2G007757 or GRMZM2G156620 or GRMZM2G569948 or GRMZM2G156620 or GRMZM5G894016 or GRMZM2G156620 or GRMZM2G003501 or GRMZM2G156620 or GRMZM2G062718 or GRMZM2G156620 or GRMZM2G409312 or GRMZM2G156620 or GRMZM2G022563 or GRMZM2G156620 or GRMZM2G124335 or GRMZM2G156620 or GRMZM2G445602 or GRMZM2G156620 or GRMZM2G164974 or GRMZM2G156620 or GRMZM2G149636 or GRMZM2G156620 or GRMZM2G003138 or GRMZM2G156620 or GRMZM2G063024 or GRMZM2G156620 or GRMZM2G380650 or GRMZM2G156620 or GRMZM2G167438 or GRMZM2G477683 or GRMZM2G007757 or GRMZM2G477683 or GRMZM2G569948 or GRMZM2G477683 or GRMZM5G894016 or GRMZM2G477683 or GRMZM2G003501 or GRMZM2G477683 or GRMZM2G062718 or GRMZM2G477683 or GRMZM2G409312 or GRMZM2G477683 or GRMZM2G022563 or GRMZM2G477683 or GRMZM2G124335 or GRMZM2G477683 or GRMZM2G445602 or GRMZM2G477683 or GRMZM2G164974 or GRMZM2G477683 or GRMZM2G149636 or GRMZM2G477683 or GRMZM2G003138 or GRMZM2G477683 or GRMZM2G063024 or GRMZM2G477683 or GRMZM2G380650 or GRMZM2G477683 or GRMZM2G167438 or GRMZM2G007757 or GRMZM2G569948 or GRMZM2G007757 or GRMZM5G894016 or GRMZM2G007757 or GRMZM2G003501 or GRMZM2G007757 or GRMZM2G062718 or GRMZM2G007757 or GRMZM2G409312 or GRMZM2G007757 or GRMZM2G022563 or GRMZM2G007757 or GRMZM2G124335 or GRMZM2G007757 or GRMZM2G445602 or GRMZM2G007757 or GRMZM2G164974 or GRMZM2G007757 or GRMZM2G149636 or GRMZM2G007757 or GRMZM2G003138 or GRMZM2G007757 or GRMZM2G063024 or GRMZM2G007757 or GRMZM2G380650 or GRMZM2G007757 or GRMZM2G167438 or GRMZM2G569948 or GRMZM5G894016 or GRMZM2G569948 or GRMZM2G003501 or GRMZM2G569948 or GRMZM2G062718 or GRMZM2G569948 or GRMZM2G409312 or GRMZM2G569948 or GRMZM2G022563 or GRMZM2G569948 or GRMZM2G124335 or GRMZM2G569948 or GRMZM2G445602 or GRMZM2G569948 or GRMZM2G164974 or GRMZM2G569948 or GRMZM2G149636 or GRMZM2G569948 or GRMZM2G003138 or GRMZM2G569948 or GRMZM2G063024 or GRMZM2G569948 or GRMZM2G380650 or GRMZM2G569948 or GRMZM2G167438 or GRMZM5G894016 or GRMZM2G003501 or GRMZM5G894016 or GRMZM2G062718 or GRMZM5G894016 or GRMZM2G409312 or GRMZM5G894016 or GRMZM2G022563 or GRMZM5G894016 or GRMZM2G124335 or GRMZM5G894016 or GRMZM2G445602 or GRMZM5G894016 or GRMZM2G164974 or GRMZM5G894016 or GRMZM2G149636 or GRMZM5G894016 or GRMZM2G003138 or GRMZM5G894016 or GRMZM2G063024 or GRMZM5G894016 or GRMZM2G380650 or GRMZM5G894016 or GRMZM2G167438 or GRMZM2G003501 or GRMZM2G062718 or GRMZM2G003501 or GRMZM2G409312 or GRMZM2G003501 or GRMZM2G022563 or GRMZM2G003501 or GRMZM2G124335 or GRMZM2G003501 or GRMZM2G445602 or GRMZM2G003501 or GRMZM2G164974 or GRMZM2G003501 or GRMZM2G149636 or GRMZM2G003501 or GRMZM2G003138 or GRMZM2G003501 or GRMZM2G063024 or GRMZM2G003501 or GRMZM2G380650 or GRMZM2G003501 or GRMZM2G167438 or GRMZM2G062718 or GRMZM2G409312 or GRMZM2G062718 or GRMZM2G022563 or GRMZM2G062718 or GRMZM2G124335 or GRMZM2G062718 or GRMZM2G445602 or GRMZM2G062718 or GRMZM2G164974 or GRMZM2G062718 or GRMZM2G149636 or GRMZM2G062718 or GRMZM2G003138 or GRMZM2G062718 or GRMZM2G063024 or GRMZM2G062718 or GRMZM2G380650 or GRMZM2G062718 or GRMZM2G167438 or GRMZM2G409312 or GRMZM2G022563 or GRMZM2G409312 or GRMZM2G124335 or GRMZM2G409312 or GRMZM2G445602 or GRMZM2G409312 or GRMZM2G164974 or GRMZM2G409312 or GRMZM2G149636 or GRMZM2G409312 or GRMZM2G003138 or GRMZM2G409312 or GRMZM2G063024 or GRMZM2G409312 or GRMZM2G380650 or GRMZM2G409312 or GRMZM2G167438 or GRMZM2G022563 or GRMZM2G124335 or GRMZM2G022563 or GRMZM2G445602 or GRMZM2G022563 or GRMZM2G164974 or GRMZM2G022563 or GRMZM2G149636 or GRMZM2G022563 or GRMZM2G003138 or GRMZM2G022563 or GRMZM2G063024 or GRMZM2G022563 or GRMZM2G380650 or GRMZM2G022563 or GRMZM2G167438 or GRMZM2G124335 or GRMZM2G445602 or GRMZM2G124335 or GRMZM2G164974 or GRMZM2G124335 or GRMZM2G149636 or GRMZM2G124335 or GRMZM2G003138 or GRMZM2G124335 or GRMZM2G063024 or GRMZM2G124335 or GRMZM2G380650 or GRMZM2G124335 or GRMZM2G167438 or GRMZM2G445602 or GRMZM2G164974 or GRMZM2G445602 or GRMZM2G149636 or GRMZM2G445602 or GRMZM2G003138 or GRMZM2G445602 or GRMZM2G063024 or GRMZM2G445602 or GRMZM2G380650 or GRMZM2G445602 or GRMZM2G167438 or GRMZM2G164974 or GRMZM2G149636 or GRMZM2G164974 or GRMZM2G003138 or GRMZM2G164974 or GRMZM2G063024 or GRMZM2G164974 or GRMZM2G380650 or GRMZM2G164974 or GRMZM2G167438 or GRMZM2G149636 or GRMZM2G003138 or GRMZM2G149636 or GRMZM2G063024 or GRMZM2G149636 or GRMZM2G380650 or GRMZM2G149636 or GRMZM2G167438 or GRMZM2G003138 or GRMZM2G063024 or GRMZM2G003138 or GRMZM2G380650 or GRMZM2G003138 or GRMZM2G167438 or GRMZM2G063024 or GRMZM2G380650 or GRMZM2G063024 or GRMZM2G167438 or GRMZM2G380650 or GRMZM2G167438